De Novo Triacylglycerol Biosynthesis TG(10:0/i-18:0/i-20:0) (SMP0108900, PW109943)

Organism: Bos taurus
Category: Metabolic

Description:
A triglyceride (TG, triacylglycerol, TAG, or triacylglyceride) is an ester derived from glycerol and three fatty acids. Triglycerides are the main constituents of body fat in humans and other animals, as well as vegetable fat. They are also present in the blood to enable the bidirectional transference of adipose fat and blood glucose from the liver, and are a major component of human skin oils (Wikipedia). De novo biosynthesis of triglycerides is also known as the phosphatidic acid pathway, and it is mainly associated with the liver and adipose tissue. All membrane-localized enzymes are coloured dark green in the image. First, dihydroxyacetone phosphate (or glycerone phosphate) from glycolysis is used by the cytosolic enzyme glycerol-3-phosphate dehydrogenase [NAD(+)] to synthesize sn-glycerol 3-phosphate. Second, the mitochondrial outer membrane enzyme glycerol-3-phosphate acyltransferase esterifies an acyl-group to the sn-1 position of sn-glycerol 3-phosphate to form 1-acyl-sn-glycerol 3-phosphate (lysophosphatidic acid or LPA). The next three steps are localized to the endoplasmic reticulum membrane. The enzyme 1-acyl-sn-glycerol-3-phosphate acyltransferase converts LPA into phosphatidic acid (1,2-diacyl-sn-glycerol 3-phosphate) by esterifying an acyl-group to the sn-2 position of the glycerol backbone. Next, magnesium-dependent phosphatidate phosphatase catalyzes the conversion of phosphatidic acid into diacylglycerol. Last, the enzyme diacylglycerol O-acyltransferase synthesizes triacylglycerol from diacylglycerol and a fatty acyl-CoA.

Reactions:
1. NADH + Dihydroxyacetone phosphate + Hydrogen Ion => NAD + Glycerol 3-phosphate; catalysed by Glycerol-3-phosphate dehydrogenase [NAD(+)], cytoplasmic (GPD1)
2. Decanoyl-CoA + Glycerol 3-phosphate => Coenzyme A + LPA(10:0/0:0); catalysed by Dihydroxyacetone phosphate acyltransferase (GNPAT)
3. Transport: LPA(10:0/0:0) [Mitochondrial Outer Membrane] => LPA(10:0/0:0) [Endoplasmic Reticulum Membrane]
4. Isooctadecanoyl-CoA + LPA(10:0/0:0) => Coenzyme A + PA(10:0/i-18:0); catalysed by 1-acyl-sn-glycerol-3-phosphate acyltransferase alpha (AGPAT1)
5. Water + PA(10:0/i-18:0) => DG(10:0/i-18:0/0:0) + Phosphate; catalysed by Lipin 1 (LPIN1)
6. DG(10:0/i-18:0/0:0) + Isoeicosanoyl-CoA => Coenzyme A + TG(10:0/i-18:0/i-20:0); catalysed by Diacylglycerol O-acyltransferase 1 (DGAT1)

Linked pathways:
Glycolysis via Dihydroxyacetone phosphate

Proteins:
Glycerol-3-phosphate dehydrogenase [NAD(+)], cytoplasmic (GPD1, Q5EA88); Dihydroxyacetone phosphate acyltransferase (GNPAT, A4IF87); Lipin 1 (LPIN1, E1BPE8); Diacylglycerol O-acyltransferase 1 (DGAT1, Q8MK44); 1-acyl-sn-glycerol-3-phosphate acyltransferase alpha (AGPAT1, Q95JH2)

Metabolites:
Coenzyme A; DG(10:0/i-18:0/0:0); Decanoyl-CoA; Dihydroxyacetone phosphate; Glycerol 3-phosphate; Hydrogen Ion; Isoeicosanoyl-CoA; Isooctadecanoyl-CoA; LPA(10:0/0:0); NAD; NADH; PA(10:0/i-18:0); Phosphate; TG(10:0/i-18:0/i-20:0); Water